Pentose phosphate pathway in an organism or community that the file does not name
Subsystem of Model Exported from COBRA Toolbox (emilpaulitz/PCM), a genome-scale metabolic model of an organism or community that the file does not name. It holds 8 reactions and 11 genes.

1. 6-Phosphogluconolactonase (6PGL_h), EC 3.1.1.31
   H2O, water + Glucono-delta-lactone-6-phosphate => H+, proton + 6-Phospho-D-gluconate  (chloroplast)
   Genes: LOC115716318

2. ATP:D-fructose-6-phosphate 1-phosphotransferase (R00756), EC 2.7.1.11
   Adenosine 5-triphosphate + H+, proton + D-Fructose 6-phosphate => Adenosine 5-diphosphate + Fructose 1,6-bisphosphate  (chloroplast)
   Genes: LOC115705137 or LOC115714214 or lcl_NC_044371.1_prot_XP_030488236.1_143

3. 6PG dehydrogenase (6PGDHNAD_h), EC 1.1.1.44
   NAD+ + 6-Phospho-D-gluconate <=> NADH + CO2, carbon dioxide + Ribulose 5-phosphate  (chloroplast)
   Genes: lcl_NC_044374.1_prot_XP_030500751.1_2452

4. 6PG dehydrogenase (6PGDHNADP_h), EC 1.1.1.44
   NADP+ + 6-Phospho-D-gluconate <=> NADPH + CO2, carbon dioxide + Ribulose 5-phosphate  (chloroplast)
   Genes: lcl_NC_044374.1_prot_XP_030500751.1_2452

5. beta-D-glucose:NAD+ 1-oxoreductase (R01520), EC 1.1.1.47
   NAD+ + beta-D-Glucose => NADH + H+, proton + D-Glucono-1,5-lactone  (chloroplast)
   Genes: lcl_NC_044377.1_prot_XP_030509955.1_2085 or lcl_NC_044377.1_prot_XP_030509956.1_2087 or lcl_NC_044377.1_prot_XP_030509957.1_2084 or lcl_NC_044377.1_prot_XP_030509958.1_2086 or lcl_NC_044379.1_prot_XP_030481970.1_1379
   Note: Evidence and GPR from Uniprot or BRENDA

6. D-glucono-1,5-lactone lactonohydrolase (R01519), EC 3.1.1.17
   H2O, water + D-Glucono-1,5-lactone => D-Gluconic acid  (chloroplast)
   Note: Evidence and GPR from Uniprot or BRENDA

7. ATP:D-gluconate 6-phosphotransferase (R01737), EC 2.7.1.12
   Adenosine 5-triphosphate + D-Gluconic acid => Adenosine 5-diphosphate + 2 H+, proton + 6-Phospho-D-gluconate  (chloroplast)
   Genes: Potri.019G048200
   Note: Evidence and GPR from Uniprot or BRENDA

8. beta-D-glucose:NADP+ 1-oxoreductase (R01521), EC 1.1.1.47
   NADP+ + beta-D-Glucose => NADPH + H+, proton + D-Glucono-1,5-lactone  (chloroplast)
   Genes: lcl_NC_044377.1_prot_XP_030509955.1_2085 or lcl_NC_044377.1_prot_XP_030509956.1_2087 or lcl_NC_044377.1_prot_XP_030509957.1_2084 or lcl_NC_044377.1_prot_XP_030509958.1_2086 or lcl_NC_044379.1_prot_XP_030481970.1_1379
   Note: Evidence and GPR from Uniprot or BRENDA

Genes: LOC115705137, LOC115714214, lcl_NC_044371.1_prot_XP_030488236.1_143, lcl_NC_044374.1_prot_XP_030500751.1_2452, LOC115716318, lcl_NC_044377.1_prot_XP_030509955.1_2085, lcl_NC_044377.1_prot_XP_030509956.1_2087, lcl_NC_044377.1_prot_XP_030509957.1_2084, lcl_NC_044377.1_prot_XP_030509958.1_2086, lcl_NC_044379.1_prot_XP_030481970.1_1379, Potri.019G048200